1134454.3 (emmamglass/PATHGENN): Purine metabolism
Organism: Cutibacterium acnes HL096PA1
87 reactions and 93 genes.
The model file names no subsystems; reactions are grouped by the subsystem or pathway that their identifiers have in BiGG, VMH, KEGG or MetaCyc, so a group may be only a fragment of its pathway.
The model names genes by KEGG entries, such as dvn:HQ394_03370. These are probably homologs, not this organism's own genes.

1. Sulfate Adenylyltransferase, EC 2.7.7.4
   PPi + APS => Sulfate + ATP  (cytosol)
   Genes: dvn:HQ394_03370 or rop:ROP_09870 or aol:S58_11700 or brk:CWS35_01960 or nio:NITINOP_1277

2. Adenylylsulfate Kinase, EC 2.7.1.25
   ATP + APS <=> 3-phosphoadenylylsulfate + ADP + H+  (cytosol)
   Genes: dvn:HQ394_03370 or rop:ROP_09870 or aol:S58_11700 or brk:CWS35_01960 or nio:NITINOP_1277

3. ATP:carbamate phosphotransferase, EC 2.7.2.2
   ADP + 2 H+ + Carbamoylphosphate => CO2 + ATP + NH3  (cytosol)
   Genes: pak:HMPREF0675_3646

4. Phosphoribosylaminoimidazole-Succinocarboxamide Synthetase, EC 6.3.2.6
   5'-Phosphoribosyl-4-carboxy-5-aminoimidazole + ATP + L-Aspartate => SAICAR + ADP + Phosphate + 2 H+  (cytosol)
   Genes: pra:PALO_01055

5. 6-N-(1,2-Dicarboxyethyl)Amp Amp-Lyase, EC 4.3.2.2
   SAICAR <=> AICAR + Fumarate  (cytosol)
   Genes: pach:PAGK_1905

6. 6-N-(1,2-dicarboxyethyl)AMP AMP-lyase, EC 4.3.2.2
   Adenylosuccinate <=> AMP + Fumarate  (cytosol)
   Genes: pach:PAGK_1905

7. 10-Formyltetrahydrofolate:5'-phosphoribosyl-5-amino-4-, EC 2.1.2.3
   10-Formyltetrahydrofolate + AICAR <=> FAICAR + Tetrahydrofolate  (cytosol)
   Genes: pac:PPA1747

8. Phosphoribosylglycinamide Formyltransferase, EC 2.1.2.2
   10-Formyltetrahydrofolate + GAR <=> H+ + Tetrahydrofolate + N-Formyl-GAR  (cytosol)
   Genes: pac:PPA1748

9. Phosphoribosylformylglycinamidine Synthase, EC 6.3.5.3
   H2O + ATP + L-Glutamine + N-Formyl-GAR => 5'-Phosphoribosylformylglycinamidine + ADP + Phosphate + L-Glutamate + H+  (cytosol)
   Genes: opr:Ocepr_0685

10. Phosphoribosylformylglycinamidine Cyclo-Ligase, EC 6.3.3.1
   ATP + 5'-Phosphoribosylformylglycinamidine <=> ADP + Phosphate + H+ + AIR  (cytosol)
   Genes: pac:PPA1969

11. 5-Amino-1-(5-Phospho-D-Ribosyl)Imidazole:Carbon-Dioxide Ligase (Adp-Forming), EC 6.3.4.18
   H2CO3 + AIR + ATP => 5-phosphoribosyl-5-carboxyaminoimidazole + ADP + Phosphate + 2 H+  (cytosol)
   Genes: pacc:PAC1_08755

12. IMP 1,2-hydrolase (decyclizing), EC 2.1.2.3, 3.5.4.10
   FAICAR => H2O + IMP  (cytosol)
   Genes: pac:PPA1747

13. 5'-AMP nucleotidase, EC 3.1.3.5, 3.1.3.99
   IMP + H2O <=> Phosphate + Inosine  (cytosol)
   Genes: pac:PPA2097 or rhl:LPU83_3544 or cub:BJK06_09570 or bana:BARAN1_0251 or bln:Blon_2163 or pak:HMPREF0675_5149 or orm:HTY61_18995

14. Inosinase, EC 3.2.2.1, 3.2.2.2
   Inosine + H2O <=> HYXN + beta-D-Ribofuranose  (cytosol)
   Genes: pak:HMPREF0675_5127

15. Inosine:Phosphate Alpha-D-Ribosyltransferase, EC 2.4.2.1, 2.4.2.15
   HYXN + Ribose 1-phosphate => Phosphate + Inosine  (cytosol)
   Genes: pav:TIA2EST22_08455

16. Adenosine Deaminase, EC 3.5.4.4
   H2O + H+ + Adenosine <=> NH3 + Inosine  (cytosol)
   Genes: pav:TIA2EST22_11140

17. Deoxyinosine:orthophosphate ribosyltransferase, EC 2.4.2.1, 2.4.2.4
   HYXN + deoxyribose-1-phosphate => Phosphate + Deoxyinosine  (cytosol)
   Genes: pav:TIA2EST22_08455

18. Deoxyadenosine Aminohydrolase, EC 3.5.4.4
   Deoxyadenosine + H2O + H+ <=> Deoxyinosine + NH3  (cytosol)
   Genes: pav:TIA2EST22_11140

19. Hypoxanthine Phosphoribosyltransferase, EC 2.4.2.8
   PRPP + HYXN => PPi + H+ + IMP  (cytosol)
   Genes: pac:PPA0259

20. IMP dehydrogenase, EC 1.1.1.205
   H2O + NAD + IMP <=> NADH + H+ + XMP  (cytosol)
   Genes: pac:PPA1767 or pac:PPA0708 or pak:HMPREF0675_4825

21. Gmp Synthetase, EC 6.3.4.1, 6.3.5.2
   XMP + ATP + NH3 => GMP + PPi + AMP + 3 H+  (cytosol)
   Genes: pak:HMPREF0675_4821 or pei:H9L10_09705

22. 5'-AMP nucleotidase, EC 3.1.3.5
   H2O + GMP <=> Phosphate + Guanosine  (cytosol)
   Genes: pac:PPA2097 or rhl:LPU83_3544 or cub:BJK06_09570 or bana:BARAN1_0251 or bln:Blon_2163 or pak:HMPREF0675_5149 or orm:HTY61_18995

23. Guanosine ribohydrolase, EC 3.2.2.1
   Guanosine + H2O <=> Guanine + beta-D-Ribofuranose  (cytosol)
   Genes: pak:HMPREF0675_5127

24. Deoxyguanosine:orthophosphate ribosyltransferase, EC 2.4.2.1, 2.4.2.4
   deoxyribose-1-phosphate + Guanine => Deoxyguanosine + Phosphate  (cytosol)
   Genes: pav:TIA2EST22_08455

25. dGTP triphosphohydrolase, EC 3.1.5.1
   H2O + dGTP <=> Deoxyguanosine + H+ + Triphosphate  (cytosol)
   Genes: pac:PPA0955

26. Purine Nucleoside Phosphorylase, EC 2.4.2.1, 2.4.2.15
   Guanine + Ribose 1-phosphate => Phosphate + Guanosine  (cytosol)
   Genes: pav:TIA2EST22_08455

27. Diphosphate 5-Phospho-Alpha-D-Ribosyltransferase, EC 2.4.2.22, 2.4.2.7, 2.4.2.8
   PRPP + Guanine => PPi + H+ + GMP  (cytosol)
   Genes: syf:Synpcc7942_2454 or cpaf:C6V80_01395 or pac:PPA0259 or pak:HMPREF0675_4225

28. Guanylate Kinase, EC 2.7.4.8
   ATP + H+ + GMP <=> ADP + GDP  (cytosol)
   Genes: plak:A1s21155_03550 or pac:PPA1190

29. Guanine Deaminase, EC 3.5.4.3
   H2O + H+ + Guanine => NH3 + XAN  (cytosol)
   Genes: rru:Rru_A0650

30. RXN0-363, EC 3.2.2.1, 3.2.2.8
   Xanthosine + H2O <=> XAN + D-Ribose  (cytosol)
   Genes: pak:HMPREF0675_5127

31. Xanthosine:Orthophosphate Ribosyltransferase, EC 2.4.2.-, 2.4.2.1
   XAN + Ribose 1-phosphate => Phosphate + Xanthosine  (cytosol)
   Genes: pav:TIA2EST22_08455

32. Xmp:Pyrophosphate Phosphoribosyltransferase, EC 2.4.2.22, 2.4.2.8
   PRPP + XAN => PPi + H+ + XMP  (cytosol)
   Genes: cpaf:C6V80_01395 or pac:PPA0259

33. GMP synthase, EC 6.3.5.2
   H2O + ATP + L-Glutamine + XMP => PPi + AMP + L-Glutamate + 3 H+ + GMP  (cytosol)
   Genes: pak:HMPREF0675_4821 or pei:H9L10_09705

34. Xanthosine 5'-Phosphate Phosphohydrolase, EC 3.1.3.5
   H2O + XMP => Phosphate + Xanthosine  (cytosol)
   Genes: pac:PPA2097 or rhl:LPU83_3544 or cub:BJK06_09570 or bana:BARAN1_0251 or bln:Blon_2163 or pak:HMPREF0675_5149 or orm:HTY61_18995

35. N-Ribosyladenine Ribohydrolase, EC 3.2.2.1, 3.2.2.7
   Adenosine + H2O <=> Adenine + beta-D-Ribofuranose  (cytosol)
   Genes: pak:HMPREF0675_5127

36. Purine Nucleoside Phosphorylase, EC 2.4.2.1
   Phosphate + Adenosine <=> Adenine + Ribose 1-phosphate  (cytosol)
   Genes: pav:TIA2EST22_08455

37. Deoxyadenosine:orthophosphate ribosyltransferase, EC 2.4.2.1
   Adenine + deoxyribose-1-phosphate => Phosphate + Deoxyadenosine  (cytosol)
   Genes: pav:TIA2EST22_08455

38. ADENPRIBOSYLTRAN-RXN, EC 2.4.2.7, 2.4.2.8
   PRPP + Adenine => PPi + AMP + H+  (cytosol)
   Genes: syf:Synpcc7942_2454 or pac:PPA0259 or pak:HMPREF0675_4225

39. ADENYLOSUCCINATE-SYNTHASE-RXN, EC 6.3.4.4
   GTP + L-Aspartate + IMP => Phosphate + GDP + 2 H+ + Adenylosuccinate  (cytosol)
   Genes: pak:HMPREF0675_5059

40. AMP polynucleotidylexotransferase, EC 2.7.7.19, 2.7.7.48, 2.7.7.6
   PPi => ATP  (cytosol)
   Genes: pak:HMPREF0675_4881 or pac:PPA1191 or pak:HMPREF0675_4938 or pak:HMPREF0675_4937

41. Gtp:Rna Guanylyltransferase (Dna-Directed), EC 2.7.7.48, 2.7.7.6
   PPi => GTP  (cytosol)
   Genes: pak:HMPREF0675_4881 or pac:PPA1191 or pak:HMPREF0675_4938 or pak:HMPREF0675_4937

42. 2'-Deoxyguanosine 5'-diphosphate:oxidized-thioredoxin, EC 1.17.4.1
   GDP + trdrd <=> dGDP + H2O + trdox  (cytosol)
   Genes: pac:PPA2122 or pak:HMPREF0675_4085 or nbv:T478_1341 or pak:HMPREF0675_5178

43. Dgmp Phosphotransferase, EC 2.7.4.12, 2.7.4.8
   ATP + H+ + dGMP <=> ADP + dGDP  (cytosol)
   Genes: plak:A1s21155_03550 or pac:PPA1190

44. Dgdp Phosphotransferase, EC 2.7.4.6
   ATP + dGDP <=> ADP + dGTP  (cytosol)
   Genes: pak:HMPREF0675_3888

45. 2'-Deoxyguanosine 5'-triphosphate diphosphohydrolase, EC 3.6.1.-, 3.6.1.19
   H2O + dGTP => PPi + 2 H+ + dGMP  (cytosol)
   Genes: cst:CLOST_0588 or pac:PPA0543 or pak:HMPREF0675_4723

46. 2'-Deoxyguanosine 5'-monophosphate phosphohydrolase, EC 3.1.3.5
   dGMP + H2O => Phosphate + Deoxyguanosine  (cytosol)
   Genes: pac:PPA2097 or rhl:LPU83_3544 or cub:BJK06_09570 or bana:BARAN1_0251 or bln:Blon_2163 or pak:HMPREF0675_5149 or orm:HTY61_18995

47. dATP:pyruvate O2-phosphotransferase, EC 2.7.1.40
   Phosphoenolpyruvate + H+ + dGDP <=> Pyruvate + dGTP  (cytosol)
   Genes: pak:HMPREF0675_3837

48. GTP:pyruvate 2-O-phosphotransferase, EC 2.7.1.40
   GDP + Phosphoenolpyruvate + H+ <=> Pyruvate + GTP  (cytosol)
   Genes: pak:HMPREF0675_3837

49. dATP:pyruvate 2-O-phosphotransferase, EC 2.7.1.40
   Phosphoenolpyruvate + H+ + dADP <=> Pyruvate + dATP  (cytosol)
   Genes: pak:HMPREF0675_3837

50. Dadp Phosphotransferase, EC 2.7.4.6
   ATP + dADP <=> ADP + dATP  (cytosol)
   Genes: pak:HMPREF0675_3888

51. 2'-Deoxyadenosine 5'-diphosphate:oxidized-thioredoxin, EC 1.17.4.1
   ADP + trdrd <=> dADP + H2O + trdox  (cytosol)
   Genes: pac:PPA2122 or pak:HMPREF0675_4085 or nbv:T478_1341 or pak:HMPREF0675_5178

52. Atp:Damp Phosphotransferase, EC 2.7.4.11, 2.7.4.3
   ATP + H+ + dAMP <=> ADP + dADP  (cytosol)
   Genes: pak:HMPREF0675_4889

53. Deoxyadenosine 5'-Triphosphate:Dna Deoxynucleotidyltransferase (Dna-Directed), EC 2.7.7.7
   PPi => dATP  (cytosol)
   Genes: sbag:UW38_C0001G0128 or cste:H3L98_02100 or bch:Bcen2424_6832 or pak:HMPREF0675_4211 or pak:HMPREF0675_3789 or pak:HMPREF0675_3955 or pak:HMPREF0675_4780 or kbs:EPA93_43445 or pach:PAGK_0234 or pav:TIA2EST22_00010 or pak:HMPREF0675_3843 or gen:GM3709_3699 or sfu:Sfum_2789 or mesp:C1M53_11155 or pak:HMPREF0675_3290 or cau:Caur_1621

54. Deoxyguanosine 5'-Triphosphate:Dna Deoxynucleotidyltransferase (Dna-Directed), EC 2.7.7.7
   PPi => dGTP  (cytosol)
   Genes: sbag:UW38_C0001G0128 or cste:H3L98_02100 or bch:Bcen2424_6832 or pak:HMPREF0675_4211 or pak:HMPREF0675_3789 or pak:HMPREF0675_3955 or pak:HMPREF0675_4780 or kbs:EPA93_43445 or pach:PAGK_0234 or pav:TIA2EST22_00010 or pak:HMPREF0675_3843 or gen:GM3709_3699 or sfu:Sfum_2789 or mesp:C1M53_11155 or pak:HMPREF0675_3290 or cau:Caur_1621

55. Adenylate Cyclase, Nucleus, EC 4.6.1.1
   ATP => cAMP + PPi + H+  (cytosol)
   Genes: mmic:RN08_1798 or pser:ABRG53_2269 or emx:FKV68_21460 or bof:FQV39_14950 or aba:Acid345_2395 or fri:FraEuI1c_6737 or lfs:HFV01_24045 or msl:Msil_1887 or fre:Franean1_6440

56. Guanylate Cyclase, Nucleus, EC 4.6.1.1, 4.6.1.2
   GTP => cGMP + PPi + H+  (cytosol)
   Genes: mmic:RN08_1798 or pser:ABRG53_2269 or emx:FKV68_21460 or bof:FQV39_14950 or aba:Acid345_2395 or fri:FraEuI1c_6737 or lfs:HFV01_24045 or msl:Msil_1887 or fre:Franean1_6440

57. 5'-Nucleotidase, EC 3.1.3.5
   H2O + AMP => Phosphate + Adenosine  (cytosol)
   Genes: pac:PPA2097 or rhl:LPU83_3544 or cub:BJK06_09570 or bana:BARAN1_0251 or bln:Blon_2163 or pak:HMPREF0675_5149 or orm:HTY61_18995

58. 2'-Deoxyadenosine 5'-monophosphate phosphohydrolase, EC 3.1.3.5
   dAMP + H2O => Phosphate + Deoxyadenosine  (cytosol)
   Genes: pac:PPA2097 or rhl:LPU83_3544 or cub:BJK06_09570 or bana:BARAN1_0251 or bln:Blon_2163 or pak:HMPREF0675_5149 or orm:HTY61_18995

59. 3.6.4.9-RXN, EC 3.6.1.15, 3.6.1.3, 3.6.1.5
   H2O + ATP => ADP + Phosphate + H+  (cytosol)
   Genes: aaxa:NCTC10138_00241 or pak:HMPREF0675_5316 or lfp:Y981_01885 or pak:HMPREF0675_3759 or mez:Mtc_2416

60. Polyribonucleotide:Phosphate Guanylyltransferase, EC 2.7.7.8
   Phosphate => GDP  (cytosol)
   Genes: pak:HMPREF0675_4538

61. Polyribonucleotide:Phosphate Adenylyltransferase, EC 2.7.7.8
   Phosphate => ADP  (cytosol)
   Genes: pak:HMPREF0675_4538

62. 1-(5'-Phosphoribosyl)-5-Amino-4-Imidazolecarboxamide:Pyrophosphate Phosphoribosyltransferase, EC 2.4.2.7
   5-Amino-4-imidazolecarboxyamide + PRPP => AICAR + PPi + H+  (cytosol)
   Genes: syf:Synpcc7942_2454 or pak:HMPREF0675_4225

63. 2',3'-Cyclic GMP 3'-nucleotidohydrolase, EC 3.1.4.16
   2',3'-Cyclic GMP + H2O <=> Gp + H+  (cytosol)
   Genes: pak:HMPREF0675_4924 or dge:Dgeo_0627

64. 3'-nucleotidase (GMP), EC 3.1.3.6
   H2O + Gp => Phosphate + Guanosine  (cytosol)
   Genes: pak:HMPREF0675_4924 or dge:Dgeo_0627

65. 2',3'-Cyclic AMP 3'-nucleotidohydrolase, EC 3.1.4.16
   2',3'-Cyclic AMP + H2O <=> 3'-AMP + H+  (cytosol)
   Genes: pak:HMPREF0675_4924 or dge:Dgeo_0627

66. 3'-Adenosine monophosphate phosphohydrolase, EC 3.1.3.6
   H2O + 3'-AMP => Phosphate + Adenosine  (cytosol)
   Genes: pak:HMPREF0675_4924 or dge:Dgeo_0627

67. Adenylokinase, EC 2.7.4.3
   ATP + AMP + H+ <=> 2 ADP  (cytosol)
   Genes: pak:HMPREF0675_4889

68. Gtp Diphosphokinase, EC 2.7.6.5
   ATP + GTP <=> AMP + 2 H+ + Guanosine 5'-triphosphate,3'-diphosphate  (cytosol)
   Genes: paw:PAZ_c12150

69. Guanosine-5'-Triphosphate,3'-Diphosphate Pyrophosphatase, EC 3.6.1.11, 3.6.1.40
   Guanosine 5'-triphosphate,3'-diphosphate + H2O => Guanosine 3',5'-bis(diphosphate) + Phosphate + H+  (cytosol)
   Genes: pac:PPA0548 or teh:GKE56_16120

70. Guanosine-3',5'-bis(diphosphate) 3'-pyrophosphohydrolase, EC 3.1.7.2
   H2O + Guanosine 3',5'-bis(diphosphate) => PPi + GDP  (cytosol)
   Genes: paw:PAZ_c12150

71. APS:ATP adenylyltransferase, EC 2.7.7.53
   ATP + APS => AppppA + Sulfate + H+  (cytosol)
   Genes: pak:HMPREF0675_4140

72. P1,P4-Bis(5'-Adenosyl)-Tetraphosphate Adenylohydrolase, EC 3.6.1.17, 3.6.1.61
   H2O + AppppA <=> ATP + AMP + H+  (cytosol)
   Genes: tth:TT_C1859

73. ADP:ATP adenylyltransferase, EC 2.7.7.53
   ATP + ADP => Phosphate + H+ + AppppA  (cytosol)
   Genes: pak:HMPREF0675_4140

74. ATP:IDP phosphotransferase, EC 2.7.4.6
   ATP + IDP <=> ADP + ITP  (cytosol)
   Genes: pak:HMPREF0675_3888

75. Inosine 5'-triphosphate pyrophosphohydrolase, EC 3.6.1.-, 3.6.1.19, 3.6.1.8
   H2O + ITP => PPi + 2 H+ + IMP  (cytosol)
   Genes: cst:CLOST_0588 or pac:PPA0543 or pak:HMPREF0675_4723

76. ATP:ADP phosphatransferase
   =>
   Genes: pak:HMPREF0675_3888 Closed in the default model.

77. Gdp Phosphotransferase, EC 2.7.4.6
   ATP + GDP <=> ADP + GTP  (cytosol)
   Genes: pak:HMPREF0675_3888

78. Atp:Didp Phosphotransferase, EC 2.7.4.6
   dIDP + ATP <=> dITP + ADP  (cytosol)
   Genes: pak:HMPREF0675_3888

79. 2'-Deoxyinosine-5'-triphosphate pyrophosphohydrolase, EC 3.6.1.-, 3.6.1.19
   H2O + dITP => dIMP + PPi + 2 H+  (cytosol)
   Genes: cst:CLOST_0588 or pac:PPA0543 or pak:HMPREF0675_4723

80. GTP diphosphohydrolase (diphosphate-forming), EC 3.6.1.19, 3.6.1.8
   H2O + GTP => PPi + 2 H+ + GMP  (cytosol)
   Genes: cst:CLOST_0588 or pac:PPA0543 or pak:HMPREF0675_4723

81. 5-carboxyamino-1-(5-phospho-D-ribosyl)imidazole carboxymutase, EC 5.4.99.18
   5'-Phosphoribosyl-4-carboxy-5-aminoimidazole => H+ + 5-phosphoribosyl-5-carboxyaminoimidazole  (cytosol)
   Genes: pak:HMPREF0675_4753

82. P1,P4-Bis(5'-nucleosyl)-tetraphosphate nucleotidohydrolase, EC 3.6.1.17
   XppppX + H2O => H+ + XMP + XTP  (cytosol)
   Genes: tth:TT_C1859

83. XTP pyrophosphohydrolase, EC 3.6.1.-, 3.6.1.19, 3.6.1.66
   XTP + H2O => PPi + 2 H+ + XMP  (cytosol)
   Genes: cst:CLOST_0588 or pac:PPA0543 or pak:HMPREF0675_4723

84. Bis(5'-Nucleosyl)-Tetraphosphatase (Asymmetrical), EC 3.6.1.17
   GppppG + H2O => GTP + H+ + GMP  (cytosol)
   Genes: tth:TT_C1859

85. Adp-Ribose Pyrophosphatase, EC 3.6.1.-, 3.6.1.13, 3.6.1.21
   ADPribose + H2O => AMP + 2 H+ + ribose-5-phosphate  (cytosol)
   Genes: mta:Moth_1504

86. Glutamine Ribosylpyrophosphate 5-Phosphate Amidotransferase, EC 2.4.2.14
   H2O + L-Glutamine + PRPP => PPi + L-Glutamate + H+ + 5-Phosphoribosylamine  (cytosol)
   Genes: pac:PPA1970

87. Phosphoribosylglycinamide Synthetase, EC 6.3.4.13
   5-Phosphoribosylamine + ATP + Glycine => ADP + Phosphate + H+ + GAR  (cytosol)
   Genes: pak:HMPREF0675_5058